230658.4 (emmamglass/ProbioticsAndWomensHealth): Riboflavin metabolism
Organism: Paraeggerthella hongkongensis
5 reactions and 5 genes.
The model file names no subsystems; reactions are grouped by the subsystem or pathway that their identifiers have in BiGG, VMH, KEGG or MetaCyc, so a group may be only a fragment of its pathway.
Gene identifiers with a prefix, such as arn:CGK93_10245, appear to be sequence matches in KEGG and can belong to other species.

1. GTP 7,8-8,9-dihydrolase (diphosphate-forming), EC 3.5.4.25
   3 H2O + GTP => Formate + 2,5-Diamino-6-(5'-phosphoribosylamino)-4-pyrimidineone + PPi + 3 H+  (cytosol)
   Genes: arn:CGK93_10245

2. 5-amino-6-(5-phosphoribitylamino)uracil phosphatase, EC 3.1.3.-, 3.1.3.104
   5-Amino-6--5-phosphoribitylaminouracil + H2O => 4--1-D-Ribitylamino-5-aminouracil + Phosphate  (cytosol)
   Genes: tbh:Tbon_07140 or jep:BW721_00725

3. ATP:riboflavin 5'-phosphotransferase, EC 2.7.1.26
   Riboflavin + ATP <=> ADP + FMN  (cytosol)
   Genes: sbr:SY1_23010 or ele:Elen_1806

4. ATP:FMN adenylyltransferase, EC 2.7.7.2
   ATP + FMN => PPi + FAD  (cytosol)
   Genes: sbr:SY1_23010 or ele:Elen_1806

5. Fmn Hydrolase, EC 3.1.3.-, 3.1.3.102, 3.1.3.2
   H2O + FMN => Phosphate + H+ + Riboflavin  (cytosol)
   Genes: tbh:Tbon_07140 or jep:BW721_00725

Genes: arn:CGK93_10245, sbr:SY1_23010, ele:Elen_1806, tbh:Tbon_07140, jep:BW721_00725